bg11-EX_photon_e:478.046-control_1h_30Context_Model (extrevaro/e-merlin), a genome-scale metabolic model of an organism or community that the file does not name: subsystems with one or two reactions
The model file names no subsystems; reactions are grouped by the subsystem or pathway that their identifiers have in BiGG, VMH, KEGG or MetaCyc, so a group may be only a fragment of its pathway.

Tyrosine metabolism
1. 3,4-Dihydroxyphenylethyleneglycol NAD+ oxidoreductase, EC 1.1.1.1
   H+ + 3,4-Dihydroxymandelaldehyde + NADH ⇌ 3,4-Dihydroxyphenylethyleneglycol + NAD+  (cytosol)
   Genes: SGL_RS04900
2. 4 Hydroxyphenylpyruvateoxygen oxidoreductase, EC 1.13.11.27
   3-(4-Hydroxyphenyl)pyruvate + O2 → Homogentisate C8H7O4 + CO2  (cytosol)
   Genes: SGL_RS15355

Amino Acid Metabolism
1. L-alanine dehydrogenase, EC 1.4.1.1
   H+ + NADH + Pyruvate + Ammonium → H2O + NAD+ + L-Alanine  (cytosol)
   Genes: SGL_RS02960
2. Ornithine transacetylase, EC 2.3.1.35
   L-Glutamate + N2-Acetyl-L-ornithine ⇌ N-Acetyl-L-glutamate + Ornithine  (cytosol)
   Genes: SGL_RS10330

Heme Degradation
1. Heme oxygenase 1, EC 1.14.99.3
   5 H+ + 3 NADPH + 3 O2 + Protoheme C34H30FeN4O4 → 3 H2O + 3 NADP+ + Biliverdin cytosol + Fe2+ + Carbon monoxide  (cytosol)
   Genes: SGL_RS03350 or SGL_RS10385
2. Nad(p)h biliverdin reductase, EC 1.3.1.24
   H+ + NADPH + Biliverdin cytosol → NADP+ + Bilirubin cytosol  (cytosol)
   Genes: SGL_RS02995

cyanophycin metabolism
1. Cyanophycinase
   2 H2O + Cyanophycin (multi-Larginyl-poli [L--aspartic acid]) polimer (n+2) → L-Aspartate + Cyanophycin (multi-Larginyl-poli [L--aspartic acid]) polimer (n) + L-Arginine  (cytosol)
   Genes: SGL_RS08655
2. Cyanophycin sinthetase
   2 ATP C10H12N5O13P3 + L-Aspartate + Cyanophycin (multi-Larginyl-poli [L--aspartic acid]) polimer (n) + L-Arginine → 2 ADP C10H12N5O10P2 + 2 H+ + 2 Phosphate + Cyanophycin (multi-Larginyl-poli [L--aspartic acid]) polimer (n+2)  (cytosol)
   Genes: SGL_RS08660

PHB byosynthesis
1. Acetoacetyl CoA reductase, EC 1.1.1.36
   H+ + NADPH + Acetoacetyl-CoA → NADP+ + (R)-3-Hydroxybutyryl-CoA  (cytosol)
   Genes: SGL_RS08625

ROS Detoxification
1. Catalase, EC 1.11.1.21, 1.11.1.6
   2 Hydrogen peroxide → 2 H2O + O2  (cytosol)
   Genes: SGL_RS09095

Cofactor and Prosthetic Group Biosynthesis, Porphyrin and Chlorophyll Metabolism
1. Cobaltochelatase, EC 6.6.1.2
   H2O + ATP C10H12N5O13P3 + Co2+ + Hydrogenobyrinate a,c diamide → ADP C10H12N5O10P2 + 2 H+ + Phosphate + Cob(II)yrinate a,c diamide  (cytosol)
   Genes: SGL_RS06070 or SGL_RS10270

Pyrimidine metabolism
1. DCTP deaminase, EC 3.5.4.13
   H2O + H+ + CTP C9H12N3O14P3 → Ammonium + UTP C9H11N2O15P3  (cytosol)
   Genes: SGL_RS10020
2. Pyruvate kinase(5), EC 2.7.1.40
   H+ + Phosphoenolpyruvate + IDP C10H11N4O11P2 → Pyruvate + ITP C10H11N4O14P3  (cytosol)
   Genes: SGL_RS07035 or SGL_RS15640

Nucleotide Metabolism
1. CTP synthase  NH3, EC 6.3.4.2
   ATP C10H12N5O13P3 + Ammonium + UTP C9H11N2O15P3 → ADP C10H12N5O10P2 + 2 H+ + Phosphate + CTP C9H12N3O14P3  (cytosol)
   Genes: SGL_RS10805

Thiamine metabolism
1. 4 amino 5 hydroxymethyl 2 methylpyrimidine synthetase
   2 H+ + 5-amino-1-(5-phospho-D-ribosyl)imidazole → Phosphate + 4-Amino-5-hydroxymethyl-2-methylpyrimidine + Glycolaldehyde  (cytosol)
   Genes: SGL_RS15825

IMP Biosynthesis
1. Phosphoribosylaminoimidazole carboxylase, EC 4.1.1.21
   CO2 + 5-amino-1-(5-phospho-D-ribosyl)imidazole ⇌ H+ + 5-amino-1-(5-phospho-D-ribosyl)imidazole-4-carboxylate  (cytosol)
   Genes: SGL_RS16805 and SGL_RS18210

Folate biosynthesis
1. Dihydroneopterin aldolase
   Dihydroneopterin → Glycolaldehyde + 2 Amino 4 hydroxy 6 hydroxymethyl 7 8 dihydropteridine C7H9N5O2  (cytosol)
   Genes: SGL_RS11510

Glyoxylate Metabolism
1. Glycerate kinase, EC 2.7.1.31
   ATP C10H12N5O13P3 + (R)-Glycerate → ADP C10H12N5O10P2 + H+ + 3-Phospho-D-glycerate  (cytosol)
   Genes: SGL_RS06360
2. Glycolate dehydrogenase (NAD), EC 1.1.1.26, 1.1.1.29, 1.1.1.79
   NAD+ + Glycolate C2H3O3 → H+ + NADH + Glyoxylate  (cytosol)
   Genes: (SGL_RS03315 and SGL_RS04800 and SGL_RS09800) or (SGL_RS03315 and SGL_RS04800 and SGL_RS13765)

Riboflavin metabolism
1. GTP cyclohydrolase II
   3 H2O + GTP C10H12N5O14P3 → 2 H+ + Diphosphate + 2 5 Diamino 6 hydroxy 4 5 phosphoribosylamino pyrimidine C9H14N5O8P + Formate  (cytosol)
   Genes: SGL_RS10240
2. Diaminohydroxyphosphoribosylaminopyrimidine deaminase
   H2O + H+ + 2 5 Diamino 6 hydroxy 4 5 phosphoribosylamino pyrimidine C9H14N5O8P → Ammonium + 5-Amino-6-(5'-phosphoribosylamino)uracil  (cytosol)
   Genes: SGL_RS13965

Cholesterol metabolism
1. Farnesyltranstransferase, EC 2.5.1.29
   Farnesyl diphosphate + Isopentenyl diphosphate → Diphosphate + Geranylgeranyl diphosphate C20H33O7P2  (cytosol)
   Genes: SGL_RS02445

Butanoate metabolism
1. HCO3 equilibration reaction, EC 4.2.1.1
   H2O + CO2 ⇌ H+ + Bicarbonate  (cytosol)
   Genes: SGL_RS10110 or SGL_RS13835

NAD Metabolism
1. NMN synthetase, EC 2.4.2.12
   H+ + 5-Phospho-alpha-D-ribose 1-diphosphate + Nicotinamide → Diphosphate + NMN C11H14N2O8P  (cytosol)
   Genes: SGL_RS16035
2. Nicotinate-mononucleotide adenylyltransferase, EC 6.3.5.1
   H2O + ATP C10H12N5O13P3 + L-Glutamine + Deamino-NAD+ → H+ + NAD+ + Diphosphate + L-Glutamate + AMP C10H12N5O7P  (cytosol)
   Genes: SGL_RS11255

Methylglyoxal Metabolism
1. Lactoylglutathione lyase, EC 4.4.1.5
   Reduced glutathione + Methylglyoxal ⇌ (R)-S-Lactoylglutathione  (cytosol)
   Genes: SGL_RS12955

Starch and sucrose metabolism
1. Alpha glucosidase, EC 3.2.1.20
   H2O + Maltose C12H22O11 → 2 D-Glucose  (cytosol)
   Genes: SGL_RS03010

Nucleotides
1. Nucleoside-diphosphate kinase (ATP dIDP), EC 2.7.4.6
   ATP C10H12N5O13P3 + DIDP; 2'-deoxyinosine-5'-diphosphate(3-) ⇌ ADP C10H12N5O10P2 + DITP(4-)  (cytosol)
   Genes: SGL_RS12365
2. Sulfate adenylyltransferase, EC 2.7.7.4
   ATP C10H12N5O13P3 + H+ + Sulfate → Adenosine 5'-phosphosulfate + Diphosphate  (cytosol)
   Genes: SGL_RS11000

Purine metabolism
1. Nucleoside diphosphate kinase  ATPIDP, EC 2.7.4.6
   ATP C10H12N5O13P3 + IDP C10H11N4O11P2 ⇌ ADP C10H12N5O10P2 + ITP C10H11N4O14P3  (cytosol)
   Genes: SGL_RS12365

Cofactor biosynthesis: Vitamin B12
1. Precorrin 5 <=> Precorrin 6X, EC 2.1.1.152
   H2O + S-Adenosyl-L-methionine + Precorrin 5 → H+ + Acetate + S-Adenosyl-L-homocysteine + Precorrin 6A  (cytosol)
   Genes: SGL_RS06435
2. Precorrin-8X methylmutase, EC 5.4.99.61
   H+ + Precorrin 8 → Hydrogenobyrinate  (cytosol)
   Genes: SGL_RS10490 or SGL_RS11320 or SGL_RS16080

Peptidoglycan biosynthesis
1. Peptidoglycan subunit synthesis Synechocystis sp. PCC6803
   Undecaprenyl-diphospho-N-acetylmuramoyl-(N-acetylglucosamine)-L-ala-D-glu-meso-2,6-diaminopimeloyl-D-ala-D-ala → H+ + Peptidoglycan subunit of Synechocystis sp. PCC8603 + Undecaprenyl diphosphate  (cytosol)
   Genes: SGL_RS04790 or SGL_RS05320
2. Flypase
   Peptidoglycan subunit of Synechocystis sp. PCC8603 [cytosol] → Peptidoglycan subunit of Synechocystis sp. PCC8603 [periplasm]
   Genes: SGL_RS14090

Polyprenyl Metabolism
1. Decaprenyl synthase, EC 2.5.1.91
   Farnesyl diphosphate + 7 Isopentenyl diphosphate → 7 Diphosphate + All trans Decaprenyl diphosphate  (cytosol)
   Genes: SGL_RS16700
2. Undecaprenyl-diphosphate synthase
   Isopentenyl diphosphate + All trans Decaprenyl diphosphate → Diphosphate + Undecaprenyl diphosphate  (cytosol)
   Genes: SGL_RS16700

Tetrahydrobiopterin
1. 6-pyruvoyltetrahydropterin synthase, EC 4.2.3.12
   2-Amino-4-hydroxy-6-(erythro-1,2,3-trihydroxypropyl)dihydropteridine triphosphate → Inorganic triphosphate + 6-Pyruvoyl-5,6,7,8-tetrahydropterin  (cytosol)
   Genes: SGL_RS08710

Carbon fixation
1. Ribulose-bisphosphate carboxylase, EC 1.13.11, 4.1.1.39
   O2 + D-Ribulose 1,5-bisphosphate → 2 H+ + 3-Phospho-D-glycerate + 2-Phosphoglycolate  (cytosol)
   Genes: SGL_RS13415 and SGL_RS13425

Central Metabolism
1. Ribulose-bisphosphate carboxylase, EC 4.1.1.39
   H2O + CO2 + D-Ribulose 1,5-bisphosphate → 2 H+ + 2 3-Phospho-D-glycerate  (cytosol)
   Genes: SGL_RS13415 and SGL_RS13425

Sulfur Cysteine and methionine metabolism
1. Ferredoxin-sulfite reductase, EC 1.8.7.1
   8 H+ + 6 Reduced ferredoxin + Sulfite → 3 H2O + 6 Oxidized ferredoxin + Hydrogen sulfide  (cytosol)
   Genes: SGL_RS03380

Terpenoid Biosynthesis
1. Geranylgeranyl diphosphate reductase, EC 1.3.1.83
   3 H+ + 3 NADPH + Geranylgeranyl diphosphate C20H33O7P2 → 3 NADP+ + Phytyl diphosphate  (cytosol)
   Genes: SGL_RS11020

Transport: Thylakoid Membrane
1. O2 transport (diffusion), lumen
   O2 [thylakoid lumen] ⇌ O2 [cytosol]
2. H2O transport via diffusion (tilacoid)
   H2O [thylakoid lumen] ⇌ H2O [cytosol]
   Genes: SGL_RS08525

UREA CYCLE
1. Urease, EC 3.5.1.5
   H2O + 2 H+ + Urea CH4N2O → CO2 + 2 Ammonium  (cytosol)
   Genes: SGL_RS03920 and SGL_RS04405 and SGL_RS04480 and SGL_RS05890 and SGL_RS06645 and SGL_RS08455 and SGL_RS11790

Phylloquinone biosynthesis
1. Demethylphylloquinone methyltransferase, EC 2.1.1.163
   S-Adenosyl-L-methionine + Demethylphylloquinone → H+ + S-Adenosyl-L-homocysteine + Phylloquinone  (cytosol)
   Genes: SGL_RS03195

Biomass and maintenance functions
1. Autotrophic Biomass Ecuation
   48.7499 H2O [cytosol] + 53.4862 ATP C10H12N5O13P3 [cytosol] + 0.000335 NADPH [cytosol] + 0.00011167 NADP+ [cytosol] + 0.23149 L-Aspartate [cytosol] + 4.4667e-05 NADH [cytosol] + 0.0017867 NAD+ [cytosol] + 0.03327 Putrescine [cytosol] + 0.13259 GTP C10H12N5O14P3 [cytosol] + 0.000279 Acetyl-CoA [cytosol] + 0.0034222 Beta-Carotene [cytosol] + 3.1267e-05 Malonyl CoA C24H33N7O19P3S [cytosol] + 0.0029056 Zeaxanthin [cytosol] + 0.0025182 Echinenone [cytosol] + 0.27871 L-Glutamate [cytosol] + 0.000223 S-Adenosyl-L-methionine [cytosol] + 0.0001675 CoA [cytosol] + 0.090279 L-Methionine [cytosol] + 0.000223 10-Formyltetrahydrofolate [cytosol] + 0.00022333 Riboflavin C17H20N4O6 [cytosol] + 0.00022333 5,6,7,8-Tetrahydrofolate [cytosol] + 0.01136 Ammonium [cytosol] + 0.39075 L-Alanine [cytosol] + 0.25602 L-Glutamine [cytosol] + 0.021191 Chlorophyll a [cytosol] + 0.000223 Adenosylcobalamin [cytosol] + 0.0030293 Co2+ [cytosol] + 0.0015338 Digalactosyl-diacylglycerol(n-C16 1) [cytosol] + 7.8137e-05 1,2-Diacyl-3-beta-D-galactosyl-sn-glycerol (n-C18 0) [cytosol] + 0.0003552 Digalactosyl-diacylglycerol(n-C18 0) [cytosol] + 0.00072349 1,2-Diacyl-3-beta-D-galactosyl-sn-glycerol (n-C18 1) [cytosol] + 0.00046418 Digalactosyl-diacylglycerol(n-C18 1) [cytosol] + 0.00072349 1,2-Diacyl-3-beta-D-galactosyl-sn-glycerol (n-C18 1) [cytosol] + 0.13735 UTP C9H11N2O15P3 [cytosol] + 0.00046418 Digalactosyl-diacylglycerol(n-C18 1) [cytosol] + 0.1241 CTP C9H12N3O14P3 [cytosol] + 0.0096572 1,2-Diacyl-3-beta-D-galactosyl-sn-glycerol (n-C18 2) [cytosol] + 0.0053017 Digalactosyl-diacylglycerol(n-C18 2) [cytosol] + 0.014397 1,2-Diacyl-3-beta-D-galactosyl-sn-glycerol (n-C18 3) [cytosol] + 0.011532 Digalactosyl-diacylglycerol(n-C18 3) [cytosol] + 7.2349e-05 1,2-Diacyl-3-beta-D-galactosyl-sn-glycerol (n-C18 3) [cytosol] + 0.00015136 Digalactosyl-diacylglycerol(n-C18 3) [cytosol] + 0.00043409 1,2-Diacyl-3-beta-D-galactosyl-sn-glycerol (n-C18 4) [cytosol] + 0.000223 Chorismate [cytosol] + 0.00062563 Digalactosyl-diacylglycerol(n-C18 4) [cytosol] + 0.045834 L-Cysteine [cytosol] + 0.23195 L-Arginine [cytosol] + 0.1926 L-Lysine [cytosol] + 0.18658 L-Asparagine [cytosol] + 0.33982 Glycine [cytosol] + 0.0002233 5,10-Methylenetetrahydrofolate [cytosol] + 0.21031 Glycogen C6H10O5 [cytosol] + 0.024022 DCTP C9H12N3O13P3 [cytosol] + 0.030329 1,2-Diacyl-3-beta-D-galactosyl-sn-glycerol (n-C16) [cytosol] + 0.020767 Digalactosyl-diacylglycerol(n-C16) [cytosol] + 0.0017653 1,2-Diacyl-3-beta-D-galactosyl-sn-glycerol (n-C16 1) [cytosol] + 0.000223 Reduced glutathione [cytosol] + 0.0075733 Magnesium [cytosol] + 0.006816 Fe2+ [cytosol] + 0.00022333 Protoheme C34H30FeN4O4 [cytosol] + 0.000223 Heme O C49H56FeN4O5 [cytosol] + 0.0002233 FAD [cytosol] + 0.000223 Heme A C49H55FeN4O6 [cytosol] + 0.085649 L-Histidine [cytosol] + 0.024092 DGTP C10H12N5O13P3 [cytosol] + 0.026402 DTTP C10H13N2O14P3 [cytosol] + 0.026311 DATP C10H12N5O12P3 [cytosol] + 0.0016142 Gamma-Carotene [cytosol] + 0.28889 L-Isoleucine [cytosol] + 0.23611 L-Proline [cytosol] + 0.26713 L-Serine [cytosol] + 0.52501 L-Leucine [cytosol] + 0.025228 Peptidoglycan subunit of Synechocystis sp. PCC8603 [periplasm] + 0.025228 Lipid A Disaccharide [cytosol] + 5.353e-05 Undecaprenyl diphosphate [cytosol] + 0.0079965 Phosphatidylglycerol (dihexadecanoyl, n-C16:0) [cytosol] + 0.000223 5-Methyltetrahydrofolate [cytosol] + 0.00013632 Phosphatidylglycerol (dihexadec-9-enoyl, n-C16:1) [cytosol] + 0.00027416 Phosphatidylglycerol (dioctadecanoyl, n-C18:0) [cytosol] + 0.00051025 Phosphatidylglycerol (dioctadec-11-enoyl, n-C18:1) [cytosol] + 0.00051025 Phosphatidylglycerol (dioctadec-9-enoyl, n-C18 1) [cytosol] + 0.0051823 Phosphatidylglycerol (dioctadec-9-12-dienoyl, n-C18 2) [cytosol] + 1e-06 Phosphatidylglycerol (dioctadec-6-9-12-trienoyl, n-C18 3) [cytosol] + 0.0012947 Phosphatidylglycerol (dioctadec-9-12-15-trienoyl, n-C18 3) [cytosol] + 0.003787 Sulfate [cytosol] + 1e-06 Phosphatidylglycerol (dioctadec-6-9-12-15-tetraenoyl, n-C18 4) [cytosol] + 0.18473 L-Phenylalanine [cytosol] + 0.31019 L-Valine [cytosol] + 0.0067443 Spermidine [cytosol] + 0.0016444 Phylloquinone [cytosol] + 0.023887 Sulfoquinovosyldiacylglycerol (n-C16 0) [cytosol] + 0.0027596 Sulfoquinovosyldiacylglycerol (n-C16 1) [cytosol] + 0.00025246 Sulfoquinovosyldiacylglycerol (n-C18 3) [cytosol] + 0.00052434 Sulfoquinovosyldiacylglycerol (n-C18 0) [cytosol] + 0.0030684 Sulfoquinovosyldiacylglycerol (n-C18 1) [cytosol] + 0.0030684 Sulfoquinovosyldiacylglycerol (n-C18 1) [cytosol] + 0.0081564 Sulfoquinovosyldiacylglycerol (n-C18 2) [cytosol] + 0.00034956 Sulfoquinovosyldiacylglycerol (n-C18 3) [cytosol] + 1e-06 Sulfoquinovosyldiacylglycerol (n-C18 4) [cytosol] + 0.003787 Sodium [cytosol] + 9.8267e-05 Succinyl-CoA [cytosol] + 0.25278 L-Threonine [cytosol] + 0.13426 L-Tyrosine [cytosol] + 1.4478e-05 Gamma-Tocopherol [cytosol] + 0.00026324 Alpha-Tocopherol [cytosol] + 0.00022376 Delta-Tocopherol [cytosol] + 1.4478e-05 Beta-Tocopherol [cytosol] + 0.1692 Potassium [cytosol] + 0.071297 L-Tryptophan [cytosol] + 0.0030293 Molybdate [cytosol] + 0.006816 Iron (Fe3+) [cytosol] + 0.003029 Manganese [cytosol] + 0.003008 Copper [cytosol] + 0.003008 Zinc [cytosol] + 0.004512 Calcium [cytosol] → 53.35 ADP C10H12N5O10P2 [cytosol] + 53.35 H+ [cytosol] + 0.63107 Diphosphate [cytosol] + 53.3462 Phosphate [cytosol]

Calvin cycle/Pentose phosphate pathway
1. Phosphoribulokinase, EC 2.7.1.19
   ATP C10H12N5O13P3 + D-Ribulose 5-phosphate → ADP C10H12N5O10P2 + H+ + D-Ribulose 1,5-bisphosphate  (cytosol)
   Genes: SGL_RS11625

Photorespiration/Glyoxylate Degredation
1. Oxalate decarboxylase, EC 4.1.1.2
   H+ + Oxalate → CO2 + Formate  (cytosol)
   Genes: SGL_RS06890

Amino acid metabolism: Cysteine and Methionine metabolism
1. DNA (cytosine-5-)-methyltransferase, EC 2.1.1.37
   S-Adenosyl-L-methionine + DNA → H+ + S-Adenosyl-L-homocysteine + DNA 5-methylcytosine  (cytosol)
   Genes: SGL_RS13525

Glycogen and sucrose metabolism
1. Sucrose phosphate synthase, EC 2.4.1.14
   D-Fructose 6-phosphate + UDPglucose → H+ + UDP C9H11N2O12P2 + Sucrose 6-phosphate  (cytosol)
   Genes: SGL_RS16460
2. Sucrose-phosphate phosphatase, EC 3.1.3.24
   H2O + Sucrose 6-phosphate → Phosphate + Sucrose C12H22O11  (cytosol)
   Genes: SGL_RS11425

Phenylalanine metabolism
1. Phenylpyruvate:oxygen oxidoreductase (hydroxylating,decarboxylating), EC 1.13.11.27
   O2 + Phenylpyruvate → CO2 + 2-Hydroxyphenylacetate  (cytosol)
   Genes: SGL_RS15355

Urea cycle/amino group metabolism
1. Arginase, EC 3.5.3.1
   H2O + L-Arginine → Urea CH4N2O + Ornithine  (cytosol)
   Genes: SGL_RS07800